One subsystem of AGORA2 Escherichia coli FDA505, a genome-scale metabolic model of Escherichia coli FDA505, version 2.01: 205 reactions and 77 genes (part 1 of 2).

- 2-Acyl-1-(1-Alkenyl)-Sn-Glycero-3-Phosphate + H2O <=> 1-Alkenyl-2-acylglycerol + 2 H+ + phosphate in the cytosol. 2-Acyl-1-(1-alkenyl)-sn-glycero-3-phosphate hydrolase, encoded by WP_001302045.1.
- 1-Alkenyl-2-acylglycerol + CDPcholine <=> Choline plasmalogen + CMP + H+ in the cytosol. CDPcholine:1-alkenyl-2-acylglycerol cholinephosphotransferase, encoded by WP_001295633.1.
- 1-alkyl-sn-glycerol 3-phosphate(1-) + Acetyl-CoA + H+ <=> 2-Acetyl-1-alkyl-sn-glycero-3-phosphate + CoA in the cytosol. Acetyl-CoA:1-alkyl-sn-glycero-3-phosphate 2-O-acetyltransferase, encoded by ECFDA505_RS13865 or WP_000989419.1.
- 14-methyl-hexa-decanoyl-ACP + CoA <=> acyl carrier protein + fa12coa,Anteiso-C17:0 CoA Anteisoheptadecanoyl-CoA in the cytosol. 14-methyl-hexa-decanoyl-ACP[acyl-carrier-protein] transferase (EC 2.3.1.180), encoded by ECFDA505_RS29745 or ECFDA505_RS17960 or ECFDA505_RS18715.
- 2-methylbutanoyl-CoA(4-) + acyl carrier protein <=> 2-methylbutanoyl-ACP,2-methylbutyryl-ACP + CoA in the cytosol. 2-methylbutanoyl-CoA[acyl-carrier-protein] transferase (EC 2.3.1.180), encoded by ECFDA505_RS18715 or ECFDA505_RS29745 or ECFDA505_RS17960.
- 12-methyl-tetra-decanoyl-ACP + CoA <=> acyl carrier protein + fa4coa,Anteiso-C15:0 CoA Anteisopentadecanoyl-CoA in the cytosol. 12-methyl-tetra-decanoyl-ACP[acyl-carrier-protein] transferase (EC 2.3.1.180), encoded by ECFDA505_RS18715 or ECFDA505_RS17960 or ECFDA505_RS29745.
- acyl carrier protein + isobutyryl-CoA(4-) <=> 2-methylpropionyl-ACP,isobutyryl-ACP + CoA in the cytosol. 2-methylpropionyl-CoA[acyl-carrier-protein] transferase (EC 2.3.1.180), encoded by ECFDA505_RS18715 or ECFDA505_RS17960 or ECFDA505_RS29745.
- 14-methyl-pentadecanoyl-ACP + CoA <=> acyl carrier protein + fa6coa,Iso-C16:0 CoA Isohexadecanoyl-CoA in the cytosol. 14-methyl-pentadecanoyl-ACP[acyl-carrier-protein] transferase (EC 2.3.1.180), encoded by ECFDA505_RS18715 or ECFDA505_RS17960 or ECFDA505_RS29745.
- 15-methyl-hexa-decanoyl-ACP + CoA <=> acyl carrier protein + fa11coa, Iso-C17:0 CoA Isoheptadecanoyl-CoA in the cytosol. 15-methyl-hexa-decanoyl-ACP[acyl-carrier-protein] transferase (EC 2.3.1.180), encoded by ECFDA505_RS18715 or ECFDA505_RS17960 or ECFDA505_RS29745.
- 13-methyl-tetra-decanoyl-ACP + CoA <=> acyl carrier protein + fa3coa,Iso-C15:0 CoA Isopentadecanoyl-CoA in the cytosol. 13-methyl-tetra-decanoyl-ACP[acyl-carrier-protein] transferase (EC 2.3.1.180), encoded by ECFDA505_RS17960 or ECFDA505_RS29745 or ECFDA505_RS18715.
- 12-methyl-tridecanoyl-ACP + CoA <=> acyl carrier protein + fa1coa,Iso-C14:0 CoA Isotetradecanoyl-CoA in the cytosol. 12-methyl-tridecanoyl-ACP[acyl-carrier-protein] transferase (EC 2.3.1.180), encoded by ECFDA505_RS17960 or ECFDA505_RS29745 or ECFDA505_RS18715.
- acyl carrier protein + Isovaleryl-CoA <=> 3-methylbutanoyl-ACP,isovaleryl-ACP + CoA in the cytosol. 3-methylbutanoyl-CoA[acyl-carrier-protein] transferase (EC 2.3.1.180), encoded by ECFDA505_RS29745 or ECFDA505_RS17960 or ECFDA505_RS18715.
- CoA + Palmitoyl-ACP (n-C16:0ACP) <=> acyl carrier protein + Palmitoyl-CoA (n-C16:0CoA) in the cytosol. hexadecanoyl-ACP[acyl-carrier-protein] transferase (EC 2.3.1.180), encoded by ECFDA505_RS18715 or ECFDA505_RS29745 or ECFDA505_RS17960.
- CoA + Octadecanoyl-ACP (n-C18:0ACP) <=> acyl carrier protein + Stearoyl-CoA (n-C18:0CoA) in the cytosol. stearyl-ACP[acyl-carrier-protein] transferase (EC 2.3.1.180), encoded by ECFDA505_RS17960 or ECFDA505_RS29745 or ECFDA505_RS18715.
- CoA + Myristoyl-ACP (n-C14:0ACP) <=> acyl carrier protein + Tetradecanoyl-CoA (n-C14:0CoA) in the cytosol. tetradecanoyl-ACP[acyl-carrier-protein] transferase (EC 2.3.1.180), encoded by ECFDA505_RS29745 or ECFDA505_RS17960 or ECFDA505_RS18715.
- 1-tetradecanoyl-sn-glycerol 3-phosphate + Tetradecanoyl-CoA (n-C14:0CoA) => CoA + 1,2-ditetradecanoyl-sn-glycerol 3-phosphate in the cytosol. myristoyl-1-acylglycerol-3-phosphate O-acyltransferase (EC 2.3.1.51), encoded by WP_001412666.1 or WP_000965712.1 or ECFDA505_RS07200.
- CTP + H+ + 1,2-ditetradecanoyl-sn-glycerol 3-phosphate => CDP-1,2-ditetradecanoylglycerol + Diphosphate in the cytosol. CDP-diacylglycerol synthetase (n-C14:0) (EC 2.7.7.41), encoded by WP_000922446.1 or ECFDA505_RS15615 or WP_000890958.1 or ECFDA505_RS0124985.
- CDP-1,2-ditetradecanoylglycerol + H2O => CMP + 2 H+ + 1,2-ditetradecanoyl-sn-glycerol 3-phosphate in the cytosol. CDP-Diacylglycerol pyrophostatase (n-C14:0) (EC 3.6.1.26), encoded by WP_000708998.1 or ECFDA505_RS02485.
- CDP-1,2-ditetradecanoylglycerol + Glycerol 3-phosphate => CMP + H+ + Phosphatidylglycerophosphate (ditetradecanoyl, n-C14:0) in the cytosol. Phosphatidylglycerol synthase (n-C14:0) (EC 2.7.8.5), encoded by ECFDA505_RS15620 or WP_001160187.1 or ECFDA505_RS12950.
- H2O + Phosphatidylglycerophosphate (ditetradecanoyl, n-C14:0) => Phosphatidylglycerol (ditetradecanoyl, n-C14:0) + phosphate in the cytosol. phosphatidylglycerol phosphate phosphatase (n-C14:0) (EC 3.1.3.27), encoded by (WP_000154043.1 or ECFDA505_RS22375) or (ECFDA505_RS16145 or WP_001256538.1).
- 2 Phosphatidylglycerol (ditetradecanoyl, n-C14:0) <=> cardiolipin (tetratetradecanoyl, n-C14:0) + Glycerol in the cytosol. myristoyl-cardiolipin synthase (EC 2.7.8.-), encoded by ECFDA505_RS20405 or ECFDA505_RS16700.
- 2 Phosphatidylglycerol (dihexadecanoyl, n-C16:0) <=> cardiolipin (tetrahexadecanoyl, n-C16:0) + Glycerol in the cytosol. palmitoyl-cardiolipin synthase (EC 2.7.8.-), encoded by ECFDA505_RS20405 or ECFDA505_RS16700.
- 2 Phosphatidylglycerol (dioctadecanoyl, n-C18:0) <=> cardiolipin (tetraoctadecanoyl, n-C18:0) + Glycerol in the cytosol. stearoyl-cardiolipin synthase (EC 2.7.8.-), encoded by ECFDA505_RS20405 or ECFDA505_RS16700.
- 2 Phosphatidylglycerol (12-methyl-tetradecanoyl, anteiso-C15) <=> cardiolipin (12-methyl-tetradecanoyl, anteiso-C15) + Glycerol in the cytosol. anteisopentadecanoyl-cardiolipin synthase (EC 2.7.8.-), encoded by ECFDA505_RS20405 or ECFDA505_RS16700.
- 2 Phosphatidylglycerol (14-methyl-hexadecanoyl, anteiso-C17) <=> cardiolipin (14-methyl-hexadecanoyl, anteiso-C17) + Glycerol in the cytosol. anteisoheptadecanoyl-cardiolipin synthase (EC 2.7.8.-), encoded by ECFDA505_RS16700 or ECFDA505_RS20405.
- 2 Phosphatidylglycerol (12-methyltridecanoyl, iso-C14) <=> cardiolipin (12-methyl-tridecanoyl, iso-C14) + Glycerol in the cytosol. isotetradecanoyl-cardiolipin synthase (EC 2.7.8.-), encoded by ECFDA505_RS20405 or ECFDA505_RS16700.
- 2 Phosphatidylglycerol (13-methyltetradecanoyl, iso-C15) <=> cardiolipin (13-methyl-tetradecanoyl, iso-C15) + Glycerol in the cytosol. isopentadecanoyl-cardiolipin synthase (EC 2.7.8.-), encoded by ECFDA505_RS16700 or ECFDA505_RS20405.
- 2 Phosphatidylglycerol (14-methylpentadecanoyl, iso-C16) <=> cardiolipin (14-methyl-pentadecanoyl, iso-C16) + Glycerol in the cytosol. isohexadecanoyl-cardiolipin synthase (EC 2.7.8.-), encoded by ECFDA505_RS16700 or ECFDA505_RS20405.
- 2 Phosphatidylglycerol (15-methyl-hexadecanoyl, iso-C17) <=> cardiolipin (15-methyl-hexadecanoyl, iso-C17) + Glycerol in the cytosol. isoheptadecanoyl-cardiolipin synthase (EC 2.7.8.-), encoded by ECFDA505_RS20405 or ECFDA505_RS16700.
- Glycerol + NAD+ => glycerone + H+ + NADH in the cytosol. Glycerol dehydrogenase (EC 1.1.1.6), encoded by (ECFDA505_RS21540 or ECFDA505_RS02320 or WP_000374012.1) or (ECFDA505_RS02320 or WP_000374012.1 or ECFDA505_RS21540).
- ATP + Glycerol => ADP + Glycerol 3-phosphate + H+ in the cytosol. Glycerol Kinase (EC 2.7.1.30), encoded by ECFDA505_RS02445 or WP_000136788.1.
- Dodecanoyl-ACP (n-C12:0ACP) + Glycerol 3-phosphate => 1-acyl-sn-glycerol 3-phosphate(2-) + acyl carrier protein in the cytosol. glycerol-3-phosphate acyltransferase (C12:0) (EC 2.3.1.15), encoded by (ECFDA505_RS01855 or WP_001272796.1) or (ECFDA505_RS17970 and ECFDA505_RS07010).
- 1-acyl-sn-glycerol 3-phosphate(2-) + Dodecanoyl-ACP (n-C12:0ACP) => acyl carrier protein + 1,2-didodecanoyl-sn-glycerol 3-phosphate in the cytosol. 1-tetradecanoyl-sn-glycerol 3-phosphate O-acyltransferase (n-C12:0) (EC 2.3.1.51), encoded by ECFDA505_RS07200 or WP_001412666.1 or WP_000965712.1.
- CTP + H+ + 1,2-didodecanoyl-sn-glycerol 3-phosphate => CDP-1,2-didodecanoylglycerol + Diphosphate in the cytosol. CDP-diacylglycerol synthetase (n-C12:0) (EC 2.7.7.41), encoded by WP_000890958.1 or ECFDA505_RS15615 or ECFDA505_RS0124985 or WP_000922446.1.
- CDP-1,2-didodecanoylglycerol + H2O => CMP + 2 H+ + 1,2-didodecanoyl-sn-glycerol 3-phosphate in the cytosol. CDP-Diacylglycerol pyrophostatase (n-C12:0) (EC 3.6.1.26), encoded by WP_000708998.1 or ECFDA505_RS02485.
- CDP-1,2-didodecanoylglycerol + Glycerol 3-phosphate => CMP + H+ + Phosphatidylglycerophosphate (didodecanoyl, n-C12:0) in the cytosol. Phosphatidylglycerol synthase (n-C12:0) (EC 2.7.8.5), encoded by WP_001160187.1 or ECFDA505_RS12950 or ECFDA505_RS15620.
- H2O + Phosphatidylglycerophosphate (didodecanoyl, n-C12:0) => Phosphatidylglycerol (didodecanoyl, n-C12:0) + phosphate in the cytosol. phosphatidylglycerol phosphate phosphatase (n-C14:0) (EC 3.1.3.27), encoded by (ECFDA505_RS22375 or WP_000154043.1) or (ECFDA505_RS16145 or WP_001256538.1).
- CDP-1,2-didodecanoylglycerol + L-serine => CMP + H+ + phosphatidylserine (didodecanoyl, n-C12:0) in the cytosol. Phosphatidylserine syntase (n-C12:0) (EC 2.7.8.8), encoded by ECFDA505_RS09255.
- H+ + phosphatidylserine (didodecanoyl, n-C12:0) => CO2 + phosphatidylethanolamine (didodecanoyl, n-C12:0) in the cytosol. Phosphatidylserine decarboxylase (n-C12:0) (EC 4.1.1.65), encoded by ECFDA505_RS01255.
- 1-acyl-sn-glycerol 3-phosphate(2-) + H2O => laurate + Glycerol 3-phosphate + H+ in the cytosol. Lysophospholipase L1 (2-acylglycerophosphotidate, n-C12:0) (EC 3.1.1.5), encoded by ECFDA505_RS02920 or WP_000487652.1.
- Glycerol 3-phosphate + Myristoyl-ACP (n-C14:0ACP) => 1-tetradecanoyl-sn-glycerol 3-phosphate + acyl carrier protein in the cytosol. glycerol-3-phosphate acyltransferase (C14:0) (EC 2.3.1.15), encoded by (WP_001272796.1 or ECFDA505_RS01855) or (ECFDA505_RS07010 and ECFDA505_RS17970).
- 1-tetradecanoyl-sn-glycerol 3-phosphate + Myristoyl-ACP (n-C14:0ACP) => acyl carrier protein + 1,2-ditetradecanoyl-sn-glycerol 3-phosphate in the cytosol. 1-tetradecanoyl-sn-glycerol 3-phosphate O-acyltransferase (n-C14:0) (EC 2.3.1.51), encoded by ECFDA505_RS07200 or WP_000965712.1 or WP_001412666.1.
- 1-tetradecanoyl-sn-glycerol 3-phosphate + H2O => Glycerol 3-phosphate + H+ + tetradecanoate (n-C14:0) in the cytosol. Lysophospholipase L1 (2-acylglycerophosphotidate, n-C14:0) (EC 3.1.1.5), encoded by WP_000487652.1 or ECFDA505_RS02920.
- Glycerol 3-phosphate + cis-tetradec-7-enoyl-[acyl-carrier protein] (n-C14:1) => 1-tetradec-7-enoyl-sn-glycerol 3-phosphate + acyl carrier protein in the cytosol. glycerol-3-phosphate acyltransferase (C14:1) (EC 2.3.1.15), encoded by (ECFDA505_RS01855 or WP_001272796.1) or (ECFDA505_RS17970 and ECFDA505_RS07010).
- 1-tetradec-7-enoyl-sn-glycerol 3-phosphate + cis-tetradec-7-enoyl-[acyl-carrier protein] (n-C14:1) => acyl carrier protein + 1,2-ditetradec-7-enoyl-sn-glycerol 3-phosphate in the cytosol. 1-tetradec-7-enoyl-sn-glycerol 3-phosphate O-acyltransferase (n-C14:1) (EC 2.3.1.51), encoded by ECFDA505_RS07200 or WP_001412666.1 or WP_000965712.1.
- CTP + H+ + 1,2-ditetradec-7-enoyl-sn-glycerol 3-phosphate => CDP-1,2-ditetradec-7-enoylglycerol + Diphosphate in the cytosol. CDP-diacylglycerol synthetase (n-C14:1) (EC 2.7.7.41), encoded by ECFDA505_RS15615 or WP_000890958.1 or ECFDA505_RS0124985 or WP_000922446.1.
- CDP-1,2-ditetradec-7-enoylglycerol + H2O => CMP + 2 H+ + 1,2-ditetradec-7-enoyl-sn-glycerol 3-phosphate in the cytosol. CDP-Diacylglycerol pyrophostatase (n-C14:1) (EC 3.6.1.26), encoded by ECFDA505_RS02485 or WP_000708998.1.
- CDP-1,2-ditetradec-7-enoylglycerol + Glycerol 3-phosphate => CMP + H+ + Phosphatidylglycerophosphate (ditetradec-7-enoyl, n-C14:1) in the cytosol. Phosphatidylglycerol synthase (n-C14:1) (EC 2.7.8.5), encoded by ECFDA505_RS15620 or ECFDA505_RS12950 or WP_001160187.1.
- H2O + Phosphatidylglycerophosphate (ditetradec-7-enoyl, n-C14:1) => Phosphatidylglycerol (ditetradec-7-enoyl, n-C14:1) + phosphate in the cytosol. phosphatidylglycerol phosphate phosphatase (n-C14:1) (EC 3.1.3.27), encoded by (ECFDA505_RS22375 or WP_000154043.1) or (WP_001256538.1 or ECFDA505_RS16145).
- CDP-1,2-ditetradec-7-enoylglycerol + L-serine => CMP + H+ + phosphatidylserine (ditetradec-7-enoyl, n-C14:1) in the cytosol. Phosphatidylserine syntase (n-C14:1) (EC 2.7.8.8), encoded by ECFDA505_RS09255.
- H+ + phosphatidylserine (ditetradec-7-enoyl, n-C14:1) => CO2 + phosphatidylethanolamine (ditetradec-7-enoyl, n-C14:1) in the cytosol. Phosphatidylserine decarboxylase (n-C14:1) (EC 4.1.1.65), encoded by ECFDA505_RS01255.
- 1-tetradec-7-enoyl-sn-glycerol 3-phosphate + H2O => Glycerol 3-phosphate + H+ + tetradecenoate (n-C14:1) in the cytosol. Lysophospholipase L1 (2-acylglycerophosphotidate, n-C14:1) (EC 3.1.1.5), encoded by WP_000487652.1 or ECFDA505_RS02920.
- Glycerol 3-phosphate + Palmitoyl-ACP (n-C16:0ACP) => 1-hexadecanoyl-sn-glycerol 3-phosphate + acyl carrier protein in the cytosol. glycerol-3-phosphate acyltransferase (C16:0) (EC 2.3.1.15), encoded by (WP_001272796.1 or ECFDA505_RS01855) or (ECFDA505_RS17970 and ECFDA505_RS07010).
- 1-hexadecanoyl-sn-glycerol 3-phosphate + Palmitoyl-CoA (n-C16:0CoA) => CoA + 1,2-dihexadecanoyl-sn-glycerol 3-phosphate in the cytosol. palmitoyl-1-acylglycerol-3-phosphate O-acyltransferase (EC 2.3.1.51), encoded by ECFDA505_RS07200 or WP_000965712.1 or WP_001412666.1.
- CTP + H+ + 1,2-dihexadecanoyl-sn-glycerol 3-phosphate => CDP-1,2-dihexadecanoylglycerol + Diphosphate in the cytosol. CDP-diacylglycerol synthetase (n-C16:0) (EC 2.7.7.41), encoded by WP_000922446.1 or ECFDA505_RS0124985 or ECFDA505_RS15615 or WP_000890958.1.
- CDP-1,2-dihexadecanoylglycerol + H2O => CMP + 2 H+ + 1,2-dihexadecanoyl-sn-glycerol 3-phosphate in the cytosol. CDP-Diacylglycerol pyrophostatase (n-C16:0) (EC 3.6.1.26), encoded by ECFDA505_RS02485 or WP_000708998.1.
- CDP-1,2-dihexadecanoylglycerol + Glycerol 3-phosphate => CMP + H+ + Phosphatidylglycerophosphate (dihexadecanoyl, n-C16:0) in the cytosol. Phosphatidylglycerol synthase (n-C16:0) (EC 2.7.8.5), encoded by ECFDA505_RS12950 or WP_001160187.1 or ECFDA505_RS15620.
- H2O + Phosphatidylglycerophosphate (dihexadecanoyl, n-C16:0) => Phosphatidylglycerol (dihexadecanoyl, n-C16:0) + phosphate in the cytosol. phosphatidylglycerol phosphate phosphatase (n-C16:0) (EC 3.1.3.27), encoded by (WP_000154043.1 or ECFDA505_RS22375) or (WP_001256538.1 or ECFDA505_RS16145).
- CDP-1,2-dihexadecanoylglycerol + L-serine => CMP + H+ + phosphatidylserine (dihexadecanoyl, n-C16:0) in the cytosol. Phosphatidylserine syntase (n-C16:0) (EC 2.7.8.8), encoded by ECFDA505_RS09255.
- H+ + phosphatidylserine (dihexadecanoyl, n-C16:0) => CO2 + phosphatidylethanolamine (dihexadecanoyl, n-C16:0) in the cytosol. Phosphatidylserine decarboxylase (n-C16:0) (EC 4.1.1.65), encoded by ECFDA505_RS01255.
- 1-hexadecanoyl-sn-glycerol 3-phosphate + Palmitoyl-ACP (n-C16:0ACP) => acyl carrier protein + 1,2-dihexadecanoyl-sn-glycerol 3-phosphate in the cytosol. 1-hexadecanoyl-sn-glycerol 3-phosphate O-acyltransferase (n-C16:0) (EC 2.3.1.51), encoded by ECFDA505_RS07200 or WP_000965712.1 or WP_001412666.1.
- 1-hexadecanoyl-sn-glycerol 3-phosphate + H2O => Glycerol 3-phosphate + H+ + Hexadecanoate (n-C16:0) in the cytosol. Lysophospholipase L1 (2-acylglycerophosphotidate, n-C16:0) (EC 3.1.1.5), encoded by ECFDA505_RS02920 or WP_000487652.1.
- Glycerol 3-phosphate + cis-hexadec-9-enoyl-[acyl-carrier protein] (n-C16:1) => 1-hexadec-9-enoyl-sn-glycerol 3-phosphate + acyl carrier protein in the cytosol. glycerol-3-phosphate acyltransferase (C16:1) (EC 2.3.1.15), encoded by (ECFDA505_RS01855 or WP_001272796.1) or (ECFDA505_RS07010 and ECFDA505_RS17970).
- 1-hexadec-9-enoyl-sn-glycerol 3-phosphate + cis-hexadec-9-enoyl-[acyl-carrier protein] (n-C16:1) => acyl carrier protein + 1,2-dihexadec-9-enoyl-sn-glycerol 3-phosphate in the cytosol. 1-hexadec-7-enoyl-sn-glycerol 3-phosphate O-acyltransferase (n-C16:1) (EC 2.3.1.51), encoded by WP_000965712.1 or WP_001412666.1 or ECFDA505_RS07200.
- CTP + H+ + 1,2-dihexadec-9-enoyl-sn-glycerol 3-phosphate => CDP-1,2-dihexadec-9-enoylglycerol + Diphosphate in the cytosol. CDP-diacylglycerol synthetase (n-C16:1) (EC 2.7.7.41), encoded by ECFDA505_RS0124985 or ECFDA505_RS15615 or WP_000890958.1 or WP_000922446.1.
- CDP-1,2-dihexadec-9-enoylglycerol + H2O => CMP + 2 H+ + 1,2-dihexadec-9-enoyl-sn-glycerol 3-phosphate in the cytosol. CDP-Diacylglycerol pyrophostatase (n-C16:1) (EC 3.6.1.26), encoded by ECFDA505_RS02485 or WP_000708998.1.
- CDP-1,2-dihexadec-9-enoylglycerol + Glycerol 3-phosphate => CMP + H+ + Phosphatidylglycerophosphate (dihexadec-9-enoyl, n-C16:1) in the cytosol. Phosphatidylglycerol synthase (n-C16:1) (EC 2.7.8.5), encoded by ECFDA505_RS12950 or WP_001160187.1 or ECFDA505_RS15620.
- H2O + Phosphatidylglycerophosphate (dihexadec-9-enoyl, n-C16:1) => Phosphatidylglycerol (dihexadec-9-enoyl, n-C16:1) + phosphate in the cytosol. phosphatidylglycerol phosphate phosphatase (n-C16:1) (EC 3.1.3.27), encoded by (WP_000154043.1 or ECFDA505_RS22375) or (ECFDA505_RS16145 or WP_001256538.1).
- CDP-1,2-dihexadec-9-enoylglycerol + L-serine => CMP + H+ + phosphatidylserine (dihexadec-9-enoyl, n-C16:1) in the cytosol. Phosphatidylserine syntase (n-C16:1) (EC 2.7.8.8), encoded by ECFDA505_RS09255.
- H+ + phosphatidylserine (dihexadec-9-enoyl, n-C16:1) => CO2 + phosphatidylethanolamine (dihexadec-9enoyl, n-C16:1) in the cytosol. Phosphatidylserine decarboxylase (n-C16:1) (EC 4.1.1.65), encoded by ECFDA505_RS01255.
- 1-hexadec-9-enoyl-sn-glycerol 3-phosphate + H2O => Glycerol 3-phosphate + H+ + Hexadecenoate (n-C16:1) in the cytosol. Lysophospholipase L1 (2-acylglycerophosphotidate, n-C16:1) (EC 3.1.1.5), encoded by ECFDA505_RS02920 or WP_000487652.1.
- Glycerol 3-phosphate + Octadecanoyl-ACP (n-C18:0ACP) => 1-octadecanoyl-sn-glycerol 3-phosphate + acyl carrier protein in the cytosol. glycerol-3-phosphate acyltransferase (C18:0) (EC 2.3.1.15), encoded by (ECFDA505_RS01855 or WP_001272796.1) or (ECFDA505_RS07010 and ECFDA505_RS17970).
- 1-octadecanoyl-sn-glycerol 3-phosphate + Stearoyl-CoA (n-C18:0CoA) => CoA + 1,2-dioctadecanoyl-sn-glycerol 3-phosphate in the cytosol. stearoyl-1-acylglycerol-3-phosphate O-acyltransferase (EC 2.3.1.51), encoded by WP_001412666.1 or WP_000965712.1 or ECFDA505_RS07200.
- CTP + H+ + 1,2-dioctadecanoyl-sn-glycerol 3-phosphate => CDP-1,2-dioctadecanoylglycerol + Diphosphate in the cytosol. CDP-diacylglycerol synthetase (n-C18:0) (EC 2.7.7.41), encoded by WP_000922446.1 or WP_000890958.1 or ECFDA505_RS15615 or ECFDA505_RS0124985.
- CDP-1,2-dioctadecanoylglycerol + H2O => CMP + 2 H+ + 1,2-dioctadecanoyl-sn-glycerol 3-phosphate in the cytosol. CDP-Diacylglycerol pyrophostatase (n-C18:0) (EC 3.6.1.26), encoded by WP_000708998.1 or ECFDA505_RS02485.
- CDP-1,2-dioctadecanoylglycerol + Glycerol 3-phosphate => CMP + H+ + Phosphatidylglycerophosphate (dioctadecanoyl, n-C18:0) in the cytosol. Phosphatidylglycerol synthase (n-C18:0) (EC 2.7.8.5), encoded by ECFDA505_RS15620 or ECFDA505_RS12950 or WP_001160187.1.
- H2O + Phosphatidylglycerophosphate (dioctadecanoyl, n-C18:0) => Phosphatidylglycerol (dioctadecanoyl, n-C18:0) + phosphate in the cytosol. phosphatidylglycerol phosphate phosphatase (n-C18:0) (EC 3.1.3.27), encoded by (ECFDA505_RS22375 or WP_000154043.1) or (ECFDA505_RS16145 or WP_001256538.1).
- CDP-1,2-dioctadecanoylglycerol + L-serine => CMP + H+ + phosphatidylserine (dioctadecanoyl, n-C18:0) in the cytosol. Phosphatidylserine syntase (n-C18:0) (EC 2.7.8.8), encoded by ECFDA505_RS09255.
- H+ + phosphatidylserine (dioctadecanoyl, n-C18:0) => CO2 + phosphatidylethanolamine (dioctadecanoyl, n-C18:0) in the cytosol. Phosphatidylserine decarboxylase (n-C18:0) (EC 4.1.1.65), encoded by ECFDA505_RS01255.
- 1-octadecanoyl-sn-glycerol 3-phosphate + Octadecanoyl-ACP (n-C18:0ACP) => acyl carrier protein + 1,2-dioctadecanoyl-sn-glycerol 3-phosphate in the cytosol. 1-octadecanoyl-sn-glycerol 3-phosphate O-acyltransferase (n-C18:0) (EC 2.3.1.51), encoded by WP_001412666.1 or WP_000965712.1 or ECFDA505_RS07200.
- 1-octadecanoyl-sn-glycerol 3-phosphate + H2O => Glycerol 3-phosphate + H+ + octadecanoate (n-C18:0) in the cytosol. Lysophospholipase L1 (2-acylglycerophosphotidate, n-C18:0) (EC 3.1.1.5), encoded by ECFDA505_RS02920 or WP_000487652.1.
- Glycerol 3-phosphate + cis-octadec-11-enoyl-[acyl-carrier protein] (n-C18:1) => 1-octadec-11-enoyl-sn-glycerol 3-phosphate + acyl carrier protein in the cytosol. glycerol-3-phosphate acyltransferase (C18:1) (EC 2.3.1.15), encoded by (ECFDA505_RS01855 or WP_001272796.1) or (ECFDA505_RS17970 and ECFDA505_RS07010).
- 1-octadec-11-enoyl-sn-glycerol 3-phosphate + cis-octadec-11-enoyl-[acyl-carrier protein] (n-C18:1) => acyl carrier protein + 1,2-dioctadec-11-enoyl-sn-glycerol 3-phosphate in the cytosol. 1-octadec-7-enoyl-sn-glycerol 3-phosphate O-acyltransferase (n-C18:1) (EC 2.3.1.51), encoded by ECFDA505_RS07200 or WP_000965712.1 or WP_001412666.1.
- CTP + H+ + 1,2-dioctadec-11-enoyl-sn-glycerol 3-phosphate => CDP-1,2-dioctadec-11-enoylglycerol + Diphosphate in the cytosol. CDP-diacylglycerol synthetase (n-C18:1) (EC 2.7.7.41), encoded by WP_000922446.1 or ECFDA505_RS15615 or WP_000890958.1 or ECFDA505_RS0124985.
- CDP-1,2-dioctadec-11-enoylglycerol + H2O => CMP + 2 H+ + 1,2-dioctadec-11-enoyl-sn-glycerol 3-phosphate in the cytosol. CDP-Diacylglycerol pyrophostatase (n-C18:1) (EC 3.6.1.26), encoded by ECFDA505_RS02485 or WP_000708998.1.
- CDP-1,2-dioctadec-11-enoylglycerol + Glycerol 3-phosphate => CMP + H+ + Phosphatidylglycerophosphate (dioctadec-11-enoyl, n-C18:1) in the cytosol. Phosphatidylglycerol synthase (n-C18:1) (EC 2.7.8.5), encoded by ECFDA505_RS15620 or ECFDA505_RS12950 or WP_001160187.1.
- H2O + Phosphatidylglycerophosphate (dioctadec-11-enoyl, n-C18:1) => Phosphatidylglycerol (dioctadec-11-enoyl, n-C18:1) + phosphate in the cytosol. phosphatidylglycerol phosphate phosphatase (n-C18:1) (EC 3.1.3.27), encoded by (ECFDA505_RS22375 or WP_000154043.1) or (WP_001256538.1 or ECFDA505_RS16145).
- CDP-1,2-dioctadec-11-enoylglycerol + L-serine => CMP + H+ + phosphatidylserine (dioctadec-11-enoyl, n-C18:1) in the cytosol. Phosphatidylserine syntase (n-C18:1) (EC 2.7.8.8), encoded by ECFDA505_RS09255.
- H+ + phosphatidylserine (dioctadec-11-enoyl, n-C18:1) => CO2 + phosphatidylethanolamine (dioctadec-11-enoyl, n-C18:1) in the cytosol. Phosphatidylserine decarboxylase (n-C18:1) (EC 4.1.1.65), encoded by ECFDA505_RS01255.
- 1-octadec-11-enoyl-sn-glycerol 3-phosphate + H2O => Glycerol 3-phosphate + H+ + octadecenoate (n-C18:1) in the cytosol. Lysophospholipase L1 (2-acylglycerophosphotidate, n-C18:1) (EC 3.1.1.5), encoded by ECFDA505_RS02920 or WP_000487652.1.
- fa4coa,Anteiso-C15:0 CoA Anteisopentadecanoyl-CoA + Glycerol 3-phosphate + H+ => 1-anteisopentadecanoyl-sn-glycerol 3-phosphate (12-methyl-tetradecanoyl, anteiso-C15) + CoA in the cytosol. anteisopentadecanoyl-glycerol-3-phosphate O-acyltransferase (EC 2.3.1.15), encoded by (WP_001272796.1 or ECFDA505_RS01855) or (ECFDA505_RS17970 and ECFDA505_RS07010).
- 1-anteisopentadecanoyl-sn-glycerol 3-phosphate (12-methyl-tetradecanoyl, anteiso-C15) + fa4coa,Anteiso-C15:0 CoA Anteisopentadecanoyl-CoA => CoA + H+ + 1,2-dianteisopentadecanoyl-sn-glycerol 3-phosphate (12-methyl-tetradecanoyl, anteiso-C15) in the cytosol. anteisopentadecanoyl-1-acylglycerol-3-phosphate O-acyltransferase (EC 2.3.1.51), encoded by WP_000965712.1 or WP_001412666.1 or ECFDA505_RS07200.
- CTP + H+ + 1,2-dianteisopentadecanoyl-sn-glycerol 3-phosphate (12-methyl-tetradecanoyl, anteiso-C15) => CDP-1,2-dianteisopentadecanoylglycerol (12-methyl-tetradecanoyl, anteiso-C15) + Diphosphate in the cytosol. anteisopentadecanoyl-phosphatidate cytidylyltransferase (EC 2.7.7.41), encoded by ECFDA505_RS0124985 or WP_000890958.1 or ECFDA505_RS15615 or WP_000922446.1.
- CDP-1,2-dianteisopentadecanoylglycerol (12-methyl-tetradecanoyl, anteiso-C15) + Glycerol 3-phosphate => CMP + H+ + Phosphatidylglycerophosphate (12-methyl-tetradecanoyl, anteiso-C15) in the cytosol. anteisopentadecanoyl-CDPdiacylglycerolsn-glycerol-3-phosphate 3-phosphatidyltransferase (EC 2.7.8.5), encoded by ECFDA505_RS12950 or WP_001160187.1 or ECFDA505_RS15620.
- H2O + Phosphatidylglycerophosphate (12-methyl-tetradecanoyl, anteiso-C15) => Phosphatidylglycerol (12-methyl-tetradecanoyl, anteiso-C15) + phosphate in the cytosol. anteisopentadecanoyl-Phosphatidylglycerophosphate phosphohydrolase (EC 3.1.3.27), encoded by (ECFDA505_RS22375 or WP_000154043.1) or (ECFDA505_RS16145 or WP_001256538.1).
- CDP-1,2-dianteisopentadecanoylglycerol (12-methyl-tetradecanoyl, anteiso-C15) + L-serine => CMP + H+ + Phosphatidylserine (12-methyl-tetradecanoyl, anteiso-C15) in the cytosol. anteisopentadecanoyl-CDPdiacylglycerol-serine O-phosphatidyltransferase (EC 2.7.8.8), encoded by ECFDA505_RS09255.
- H+ + Phosphatidylserine (12-methyl-tetradecanoyl, anteiso-C15) => CO2 + Phosphatidylethanolamine (12-methyl-tetradecanoyl, anteiso-C15) in the cytosol. anteisopentadecanoyl-phosphatidylserine decarboxylase (EC 4.1.1.65), encoded by ECFDA505_RS01255.
- fa12coa,Anteiso-C17:0 CoA Anteisoheptadecanoyl-CoA + Glycerol 3-phosphate => 1-anteisoheptadecanoyl-sn-glycerol 3-phosphate (14-methyl-hexadecanoyl, anteiso-C17) + CoA in the cytosol. anteisoheptadecanoyl-glycerol-3-phosphate O-acyltransferase (EC 2.3.1.15), encoded by (WP_001272796.1 or ECFDA505_RS01855) or (ECFDA505_RS17970 and ECFDA505_RS07010).
- 1-anteisoheptadecanoyl-sn-glycerol 3-phosphate (14-methyl-hexadecanoyl, anteiso-C17) + fa12coa,Anteiso-C17:0 CoA Anteisoheptadecanoyl-CoA => CoA + 1,2-dianteisoheptadecanoyl-sn-glycerol 3-phosphate (14-methyl-hexadecanoyl, anteiso-C17) in the cytosol. anteisoheptadecanoyl-1-acylglycerol-3-phosphate O-acyltransferase (EC 2.3.1.51), encoded by WP_001412666.1 or WP_000965712.1 or ECFDA505_RS07200.
- CTP + H+ + 1,2-dianteisoheptadecanoyl-sn-glycerol 3-phosphate (14-methyl-hexadecanoyl, anteiso-C17) => CDP-1,2-dianteisoheptadecanoylglycerol (14-methyl-hexadecanoyl, anteiso-C17) + Diphosphate in the cytosol. anteisoheptadecanoyl-phosphatidate cytidylyltransferase (EC 2.7.7.41), encoded by ECFDA505_RS0124985 or WP_000890958.1 or ECFDA505_RS15615 or WP_000922446.1.
- CDP-1,2-dianteisoheptadecanoylglycerol (14-methyl-hexadecanoyl, anteiso-C17) + Glycerol 3-phosphate => CMP + H+ + Phosphatidylglycerophosphate (14-methyl-hexadecanoyl, anteiso-C17) in the cytosol. anteisoheptadecanoyl-CDPdiacylglycerolsn-glycerol-3-phosphate 3-phosphatidyltransferase (EC 2.7.8.5), encoded by WP_001160187.1 or ECFDA505_RS12950 or ECFDA505_RS15620.
- H2O + Phosphatidylglycerophosphate (14-methyl-hexadecanoyl, anteiso-C17) => Phosphatidylglycerol (14-methyl-hexadecanoyl, anteiso-C17) + phosphate in the cytosol. anteisoheptadecanoyl-Phosphatidylglycerophosphate phosphohydrolase (EC 3.1.3.27), encoded by (WP_000154043.1 or ECFDA505_RS22375) or (WP_001256538.1 or ECFDA505_RS16145).
- CDP-1,2-dianteisoheptadecanoylglycerol (14-methyl-hexadecanoyl, anteiso-C17) + L-serine => CMP + H+ + Phosphatidylserine (14-methyl-hexadecanoyl, anteiso-C17) in the cytosol. anteisoheptadecanoyl-CDPdiacylglycerol-serine O-phosphatidyltransferase (EC 2.7.8.8), encoded by ECFDA505_RS09255.

Subsystem: Glycerophospholipid metabolism